Path2Models BMID000000141860: Tropane, piperidine and pyridine alkaloid biosynthesis
Organism: Acidovorax avenae (strain ATCC 19860 / DSM 7227 / JCM 20985 / NCPPB 1011)
2 reactions and 3 genes.
The model assigns no subsystems; reactions are grouped by the KEGG pathway of their KEGG reaction, so a group may be only a fragment of its pathway. Arrows are two-way because the pipeline did not curate directions.

1. L-Phenylalanine:2-oxoglutarate aminotransferase (MNXR32168_i), EC 2.6.1.1, 2.6.1.24, 2.6.1.42, 2.6.1.5, 2.6.1.57, 2.6.1.58, 2.6.1.60, 2.6.1.7, 2.6.1.9
   2-oxoglutarate + L-phenylalanine ⇌ keto-phenylpyruvate + L-glutamate  (intracellular)
   Genes: ACAV_RS13760 or hisC or ACAV_RS07815

2. L-phenylalanine:pyruvate aminotransferase (MNXR8072_i), EC 2.6.1.58
   pyruvate + L-phenylalanine ⇌ keto-phenylpyruvate + L-alanine zwitterion  (intracellular)
   Genes: hisC or ACAV_RS07815 or ACAV_RS13760

Genes: ACAV_RS13760, hisC, ACAV_RS07815